One subsystem of The Consensus Genome-Scale Metabolic Model of Yeast (hongzhonglu/digital_cell_course), a genome-scale metabolic model of Saccharomyces cerevisiae S288C: 6 reactions and 2 genes.

- 2 hydrogen peroxide → 2 H2O + oxygen in the cytoplasm. catalase (EC 1.11.1.6), encoded by CTT1 [YGR088W]. PMID 3536508. KEGG R00009; MetaNetX MNXR96455. KEGG ID curated (PR #220)
- ATP + coenzyme A + Oxalate ⇌ AMP + diphosphate + Oxalyl-CoA in the peroxisome. oxalate:CoA ligase (AMP-forming) (EC 6.-.-.-), encoded by PCS60 [YBR222C]. KEGG R01558; MetaNetX MNXR102232. added after new annotation (PR #142)
- H2O + 2-phosphoglycolate → phosphate + glycolate in the cytoplasm. 2-phosphoglycolate phosphohydrolase (EC 3.1.3.18), no gene assigned. KEGG R01334; MetaNetX MNXR102543. added after the Biolog update (PR #149); rhea:14369;2-phosphoglycolate_P Source
- 3-oxalomalate(3-) ⇌ glyoxylate + oxaloacetate in the cytoplasm. 3-oxalomalate glyoxylate-lyase (oxaloacetate-forming) (EC 4.1.3.13), no gene assigned. KEGG R00477; MetaNetX MNXR106549. added after the Biolog update (PR #149); rhea:22032;3-oxalomalate(3-)_C Source
- coenzyme A + H+ + 2-hydroxyglutarate ⇌ glyoxylate + H2O + propionyl-CoA in the cytoplasm. seed:rxn00681, no gene assigned. MetaNetX MNXR134240. metabolites observed in metabolomics data (PR #156) | model.S(400,3932) curated (PR #222) | model.S(601,3932) curated (PR #222) | model.S(610,3932) curated (PR #222)
- glyoxylate + H2O + propionyl-CoA → coenzyme A + H+ + (2R,3S)-3-methylmalate in the cytoplasm. malate/beta-methylmalate synthase (EC 2.3.3.-), no gene assigned. MetaNetX MNXR121603. metabolites observed in metabolomics data (PR #156)

Genes: CTT1, PCS60

Subsystem: Glyoxylate and dicarboxylate metabolism